One subsystem of Path2Models BMID000000142341, a genome-scale metabolic model of Escherichia coli OR:K5:H- (strain ABU 83972): 23 reactions and 49 genes.
The model assigns no subsystems; reactions are grouped by the KEGG pathway of their KEGG reaction, so a group may be only a fragment of its pathway. Arrows are two-way because the pipeline did not curate directions.

reaction | equation | compartment | EC | gene rule | PMID
pyruvate:pyruvate acetaldehydetransferase (decarboxylating) | H(+) + 2 pyruvate <-> CO(2) + 2-acetyllactate | intracellular | 2.2.1.6, 4.1.3.18 | ECABU_c00830 or ECABU_c00840 or ECABU_c41570 or ECABU_c41580 or ECABU_c42500 or ECABU_c42510 or MetaCyc_GI9N_78_MONOMER or MetaCyc_GI9N_79_MONOMER or MetaCyc_GI9N_4046_MONOMER or MetaCyc_GI9N_4047_MONOMER or MetaCyc_GI9N_4135_MONOMER or MetaCyc_GI9N_4136_MONOMER | -
2,3-Dihydroxy-3-methylbutanoate:NADP+ oxidoreductase (isomerizing) | H(+) + 2-acetyllactate + NADPH <-> NADP(+) + 2,3-dihydroxy-3-methylbutanoate | intracellular | 1.1.1.86 | ECABU_c42560 or MetaCyc_GI9N_4141_MONOMER | -
2,3-Dihydroxy-3-methylbutanoate hydro-lyase | 2,3-dihydroxy-3-methylbutanoate <-> H2O + 3-methyl-2-oxobutanoate | intracellular | 4.2.1.9 | ECABU_c42530 or MetaCyc_GI9N_4138_MONOMER | -
L-Valine:2-oxoglutarate aminotransferase | 3-methyl-2-oxobutanoate + L-glutamate <-> L-valine zwitterion + 2-oxoglutarate | intracellular | 2.6.1.42, 2.6.1.6 | ECABU_c42520 or ECABU_c26220 or ECABU_c40150 or MetaCyc_GI9N_4137_MONOMER | -
5,10-Methylenetetrahydrofolate:3-methyl-2-oxobutanoate hydroxymethyltransferase | (6R)-5,10-methylenetetrahydrofolate + H2O + 3-methyl-2-oxobutanoate <-> (6S)-5,6,7,8-tetrahydrofolate + 2-dehydropantoate | intracellular | 2.1.2.11 | ECABU_c01490 or MetaCyc_GI9N_143_MONOMER | -
(R)-Pantoate:NADP+ 2-oxidoreductase | H(+) + NADPH + 2-dehydropantoate <-> NADP(+) + (R)-pantoate | intracellular | 1.1.1.169 | ECABU_c05030 | -
5,6-Dihydrouracil:NADP+ oxidoreductase | H(+) + uracil + NADPH <-> NADP(+) + 5,6-dihydrouracil | intracellular | 1.3.1.1, 1.3.1.2 | - | -
5,6-Dihydrouracil amidohydrolase | H2O + 5,6-dihydrouracil <-> H(+) + N-carbamoyl-beta-alaninate | intracellular | 3.5.2.2 | ECABU_c31540 or MetaCyc_GI9N_3068_MONOMER | -
N-Carbamoyl-beta-alanine amidohydrolase | 2 H(+) + H2O + N-carbamoyl-beta-alaninate <-> CO(2) + beta-alanine zwitterion + NH4(+) | intracellular | 3.5.1.6 | - | -
(R)-Pantoate:beta-alanine ligase (AMP-forming) | H(+) + diphosphate(3-) + AMP + (R)-pantothenate <-> beta-alanine zwitterion + ATP + (R)-pantoate | intracellular | 6.3.2.1 | ECABU_c01480 or MetaCyc_GI9N_142_MONOMER | -
L-aspartate 1-carboxy-lyase (beta-alanine-forming) | H(+) + L-aspartate(1-) <-> CO(2) + beta-alanine zwitterion | intracellular | 4.1.1.11, 4.1.1.15 | ECABU_c17260 or ECABU_c39560 or ECABU_c01450 or MetaCyc_GI9N_138_MONOMER | -
Pantothenate amidohydrolase | H2O + (R)-pantothenate <-> beta-alanine zwitterion + (R)-pantoate | intracellular | 3.5.1.22 | ECABU_c01480 | -
N-[(R)-4'-Phosphopantothenoyl]-L-cysteine carboxy-lyase | H(+) + N-[(R)-4-phosphonatopantothenoyl]-L-cysteinate <-> CO(2) + D-pantetheine 4'-phosphate | intracellular | 4.1.1.36 | ECABU_c40780 or MetaCyc_GI9N_3968_MONOMER | -
[Acyl-carrier-protein] 4'-pantetheine-phosphohydrolase | H2O + holo-[acyl-carrier protein] <-> apo-[acyl-carrier protein] + D-pantetheine 4'-phosphate | intracellular | 3.1.4.14 | ECABU_c04820 or MetaCyc_GI9N_473_MONOMER or MetaCyc_GI9N_4084_MONOMER | -
CoA:apo-[acyl-carrier-protein] pantetheinephosphotransferase | CoA + apo-[acyl-carrier protein] <-> adenosine 3',5'-bisphosphate + holo-[acyl-carrier protein] | intracellular | 2.7.8.-, 2.7.8.7 | ECABU_c28650 or ECABU_c22810 or ECABU_c39050 or MetaCyc_GI9N_619_MONOMER or MetaCyc_GI9N_2223_MONOMER or MetaCyc_GI9N_2787_MONOMER or MetaCyc_GI9N_3798_MONOMER | -
ATP:pantothenate 4'-phosphotransferase | H(+) + D-pantetheine 4'-phosphate + ADP <-> pantetheine + ATP | intracellular | 2.7.1.33, 2.7.1.34 | ECABU_c44890 | -
ATP:pantetheine-4'-phosphate adenylyltransferase | H(+) + ATP + D-pantetheine 4'-phosphate <-> diphosphate(3-) + 3'-dephospho-CoA(2-) | intracellular | 2.7.7.3 | ECABU_c40730 or MetaCyc_GI9N_3963_MONOMER | -
ATP:dephospho-CoA 3'-phosphotransferase | H(+) + CoA + ADP <-> ATP + 3'-dephospho-CoA(2-) | intracellular | 2.7.1.24 | ECABU_c01090 or MetaCyc_GI9N_104_MONOMER | -
Dephospho-CoA nucleotidohydrolase | H2O + 3'-dephospho-CoA(2-) <-> 2 H(+) + AMP + D-pantetheine 4'-phosphate | intracellular | 3.6.1.9 | ECABU_c40730 | -
(R)-4'-Phosphopantothenate:L-cysteine ligase | H(+) + diphosphate(3-) + AMP + N-[(R)-4-phosphonatopantothenoyl]-L-cysteinate <-> ATP + (R)-4'-phosphopantothenate + L-cysteine zwitterion | intracellular | 6.3.2.5 | ECABU_c40780 | -
(R)-4'-Phosphopantothenate:L-cysteine ligase | (R)-4'-phosphopantothenate + L-cysteine zwitterion + CTP(3-) <-> H(+) + diphosphate(3-) + CMP + N-[(R)-4-phosphonatopantothenoyl]-L-cysteinate | intracellular | 6.3.2.5 | ECABU_c40780 | -
ATP:pantothenate 4'-phosphotransferase | H(+) + N-[(R)-4-phosphonatopantothenoyl]-L-cysteinate + ADP <-> ATP + N-[(R)-pantothenoyl]-L-cysteinate | intracellular | 2.7.1.33 | ECABU_c44890 | -
ATP:pantothenate 4'-phosphotransferase | H(+) + (R)-4'-phosphopantothenate + ADP <-> ATP + (R)-pantothenate | intracellular | 2.7.1.33 | ECABU_c44890 or MetaCyc_GI9N_4372_MONOMER | -

Subsystem: Pantothenate and CoA biosynthesis